Cardiolipin Biosynthesis CL(i-13:0/a-15:0/18:2(9Z,11Z)/i-17:0)[rac] (SMP0416998)

Organism: Mus musculus
Category: Metabolite Pathway / Metabolic

Description
Cardiolipin (CL) is an important component of the inner mitochondrial membrane where it constitutes about 20% of the total lipid composition. It is essential for the optimal function of numerous enzymes that are involved in mitochondrial energy metabolism (Wikipedia). Cardiolipin biosynthesis occurs mainly in the mitochondria, but there also exists an alternative synthesis route for CDP-diacylglycerol that takes place in the endoplasmic reticulum. This second route may supplement this pathway. All membrane-localized enzymes are coloured dark green in the image. First, dihydroxyacetone phosphate (or glycerone phosphate) from glycolysis is used by the cytosolic enzyme glycerol-3-phosphate dehydrogenase [NAD(+)] to synthesize sn-glycerol 3-phosphate. Second, the mitochondrial outer membrane enzyme glycerol-3-phosphate acyltransferase esterifies an acyl-group to the sn-1 position of sn-glycerol 3-phosphate to form 1-acyl-sn-glycerol 3-phosphate (lysophosphatidic acid or LPA). Third, the enzyme 1-acyl-sn-glycerol-3-phosphate acyltransferase converts LPA into phosphatidic acid (PA or 1,2-diacyl-sn-glycerol 3-phosphate) by esterifying an acyl-group to the sn-2 position of the glycerol backbone. PA is then transferred to the inner mitochondrial membrane to continue cardiolipin synthesis. Fourth, magnesium-dependent phosphatidate cytidylyltransferase catalyzes the conversion of PA into CDP-diacylglycerol. Fifth, CDP-diacylglycerol--glycerol-3-phosphate 3-phosphatidyltransferase synthesizes phosphatidylglycerophosphate (PGP). Sixth, phosphatidylglycerophosphatase and protein-tyrosine phosphatase dephosphorylates PGP to form phosphatidylglycerol (PG). Last, cardiolipin synthase catalyzes the synthesis of cardiolipin by transferring a phosphatidyl group from a second CDP-diacylglycerol to PG. It requires a divalent metal cation cofactor.

References
PMID 3027100, PMID 3755721, PMID 3015943, PMID 1721057, PMID 16682971, PMID 16141072